One subsystem of AGORA2 Enterococcus faecalis TX0104, a genome-scale metabolic model of Enterococcus faecalis TX0104, version 2.01: 16 reactions and 13 genes.

1. isochorismate synthase, EC 5.4.99.6
   chorismate ⇌ Isochorismate  (cytosol)
   Genes: 491074.3.2457.peg

2. 2 succinyl 6 hydroxy 2 4 cyclohexadiene 1 carboxylate synthase, EC 4.2.99.20, 2.2.1.9
   2-Oxoglutarate + H+ + Isochorismate ⇌ 2-Succinyl-6-hydroxy-2,4-cyclohexadiene-1-carboxylate + CO2 + Pyruvate  (cytosol)

3. O-succinylbenzoate-CoA synthase, EC 4.2.1.-
   2-Succinyl-6-hydroxy-2,4-cyclohexadiene-1-carboxylate → H2O + o-Succinylbenzoate  (cytosol)
   Genes: 491074.3.2460.peg or 491074.3.2686.peg

4. o-succinylbenzoate-CoA ligase, EC 6.2.1.26
   ATP + CoA + o-Succinylbenzoate → AMP + Diphosphate + O-Succinylbenzoyl-CoA  (cytosol)
   Genes: 491074.3.2456.peg

5. 1,4-dihydroxy-2-naphthoyl-CoA synthase
   H+ + O-Succinylbenzoyl-CoA → 1,4-Dihydroxy-2-naphthoyl-CoA + H2O  (cytosol)

6. 1,4-dihydroxy-2-naphthoyl-CoA hydrolase
   1,4-Dihydroxy-2-naphthoyl-CoA + H2O → CoA + 1,4-Dihydroxy-2-naphthoate + H+  (cytosol)
   Genes: 491074.3.2454.peg

7. 1,4-dihydroxy-2-naphthoate octaprenyltransferase (EC 2.5.1.74)
   1,4-Dihydroxy-2-naphthoate + Phytyl diphosphate ⇌ CO2 + Demethylphylloquinone + H+ + Diphosphate  (cytosol)
   Genes: 491074.3.peg.1707 or 491074.3.peg.2502

8. 2-heptaprenyl-1,4-naphthoquinone methyltransferase (EC 2.1.1.163), EC 2.1.1.-
   S-Adenosyl-L-methionine + Demethylphylloquinone ⇌ S-Adenosyl-L-homocysteine + H+ + phylloquinone  (cytosol)
   Genes: 491074.3.peg.2386

9. S-adenosylmethione,2-demthylmenaquinone methyltransferase (menaquinone 7)
   S-Adenosyl-L-homocysteine + Menaquinol 7 + NADP+ → 2-Demethylmenaquinone 7 + S-Adenosyl-L-methionine + NADPH  (cytosol)

10. 1,4-dihydroxy-2-naphthoate polyprenyltransferase, EC 2.5.1.74
   2-Demethylmenaquinone 7 + CO2 + NADH + Diphosphate → 1,4-Dihydroxy-2-naphthoate + all-trans-Heptaprenyl diphosphate + NAD+  (cytosol)

11. 1,4-dihydroxy-2-naphthoate octaprenyltransferase
   1,4-Dihydroxy-2-naphthoate + all-trans-Octaprenyl diphosphate → 2-Demethylmenaquinone 8 + CO2 + H+ + Diphosphate  (cytosol)
   Genes: 491074.3.1707.peg or 491074.3.2502.peg

12. S-adenosylmethione:2-demthylmenaquinone methyltransferase (menaquinone 8)
   2-Demethylmenaquinone 8 + S-Adenosyl-L-methionine ⇌ S-Adenosyl-L-homocysteine + H+ + Menaquinone 8  (cytosol)
   Genes: 491074.3.peg.2386

13. 1,4-dihydroxy-2-naphthoate octaprenyltransferase, EC 2.5.1.74
   1,4-Dihydroxy-2-naphthoate + H+ + all-trans-Octaprenyl diphosphate → 2-Demethylmenaquinol 8 + CO2 + Diphosphate  (cytosol)
   Genes: 491074.3.peg.1707 or 491074.3.peg.2502

14. naphthoate synthase, EC 4.1.3.36
   O-Succinylbenzoyl-CoA → CoA + 1,4-Dihydroxy-2-naphthoate  (cytosol)
   Genes: 491074.3.2455.peg

15. 2-succinyl-5-enolpyruvyl-6-hydroxy-3-cyclohexene-1-carboxylic-acid synthase, EC 2.2.1.9
   2-Oxoglutarate + H+ + Isochorismate → 2-Succinyl-5-enolpyruvyl-6-hydroxy-3-cyclohexene-1-carboxylate + CO2  (cytosol)
   Genes: 491074.3.2458.peg

16. 2-succinyl-6-hydroxy-2,4-cyclohexadiene-1-carboxylate synthase, EC 4.2.99.20
   2-Succinyl-5-enolpyruvyl-6-hydroxy-3-cyclohexene-1-carboxylate → 2-Succinyl-6-hydroxy-2,4-cyclohexadiene-1-carboxylate + Pyruvate  (cytosol)
   Genes: 491074.3.2459.peg

Subsystem: Ubiquinone and other terpenoid-quinone biosynthesis